Pathway: Starch and sucrose metabolism - Lactococcus lactis subsp. cremoris SK11
KEGG pathway llc00500
Organism: Lactococcus lactis subsp. cremoris SK11 (Prokaryotes > Bacteria > Bacilli > Lactococcus)
Projected from a reference pathway through KEGG orthologs, so not all of it need apply to this organism.
Class: Metabolism > Carbohydrate metabolism

Glycogen biosynthesis, glucose-1P => glycogen/starch (module M00854, complete in this genome)
Step 1: D-Glucose 1-phosphate => UDP-glucose. UTP + D-Glucose 1-phosphate <=> Diphosphate + UDP-glucose (R00289, EC 2.7.7.9). Catalysed by UTP--glucose-1-phosphate uridylyltransferase: LACR_1462.
Step 2: UDP-glucose => Amylose. Reaction R00292. No gene is listed for this step.
Step 3: From the substrate of step 1: D-Glucose 1-phosphate => ADP-glucose. ATP + D-Glucose 1-phosphate <=> Diphosphate + ADP-glucose (R00948, EC 2.7.7.27). Catalysed by glucose-1-phosphate adenylyltransferase: LACR_0724.
Step 4: ADP-glucose => Amylose. ADP-glucose + Amylose <=> ADP + Amylose (R02421, EC 2.4.1.21). Catalysed by starch synthase: LACR_0726.
Step 5: Amylose <=> Starch (R02110, EC 2.4.1.18). Catalysed by 1,4-alpha-glucan branching enzyme: LACR_0145.

Further reactions
- Starch => D-Glucose 1-phosphate. Starch + Orthophosphate <=> Amylose + D-Glucose 1-phosphate (R02111, EC 2.4.1.1). Catalysed by glycogen phosphorylase: LACR_0727; 4-alpha-glucanotransferase: LACR_0723.
- D-Glucose => D-Glucose 6-phosphate. ATP + D-Glucose <=> ADP + D-Glucose 6-phosphate (R00299, EC 2.7.1.2). Catalysed by glucokinase: LACR_2309.
- beta-D-Glucose 1-phosphate <=> D-Glucose 6-phosphate (R11310, EC 5.4.2.6). Catalysed by beta-phosphoglucomutase: LACR_0484.
- D-Glucose 6-phosphate <=> D-Fructose 6-phosphate (R00771, EC 5.3.1.9). Catalysed by glucose-6-phosphate isomerase: LACR_2470.
- alpha,alpha-Trehalose => alpha,alpha'-Trehalose 6-phosphate. alpha,alpha-Trehalose + Protein N(pi)-phospho-L-histidine <=> alpha,alpha'-Trehalose 6-phosphate + Protein histidine (R02780, EC 2.7.1.201). Catalysed by sugar PTS system EIIA component: LACR_0481.
- Cellobiose => 6-Phospho-beta-D-glucosyl-(1,4)-D-glucose. Protein N(pi)-phospho-L-histidine + Cellobiose <=> Protein histidine + 6-Phospho-beta-D-glucosyl-(1,4)-D-glucose (R11172, EC 2.7.1.205). Catalysed by cellobiose PTS system EIIA component: LACR_0466; cellobiose PTS system EIIB component: LACR_0465; cellobiose PTS system EIIC component: LACR_0468, LACR_0181.
- 6-Phospho-beta-D-glucosyl-(1,4)-D-glucose => D-Glucose 6-phosphate + D-Glucose. 6-Phospho-beta-D-glucosyl-(1,4)-D-glucose + H2O <=> D-Glucose + D-Glucose 6-phosphate (R00839, EC 3.2.1.86). Catalysed by 6-phospho-beta-glucosidase: LACR_1637, LACR_0469, LACR_0184, LACR_0878, LACR_1473, LACR_1544, LACR_1586.
- Starch <=> Dextrin + Maltose (R02112, EC 3.2.1.1, 3.2.1.133). Catalysed by alpha-amylase: LACR_1849; cyclomaltodextrinase / maltogenic alpha-amylase / neopullulanase: LACR_1852.
- Maltose => D-Glucose. Maltose + H2O <=> 2 D-Glucose (R00028, EC 3.2.1.20). Catalysed by alpha-glucosidase: LACR_1848.
- Maltose => D-Glucose + beta-D-Glucose 1-phosphate. Maltose + Orthophosphate <=> D-Glucose + beta-D-Glucose 1-phosphate (R01555, EC 2.4.1.8). Catalysed by maltose phosphorylase: LACR_1847.
- Maltose => Maltose 6'-phosphate. Protein N(pi)-phospho-L-histidine + Maltose <=> Protein histidine + Maltose 6'-phosphate (R04111, EC 2.7.1.208). Catalysed by sugar PTS system EIIA component: LACR_0481.
- Maltose => D-Glucose + Amylose. Amylose + n D-Glucose <=> n Maltose (R05196, EC 2.4.1.25). Catalysed by 4-alpha-glucanotransferase: LACR_0723.
- Cyclomaltodextrin => Maltodextrin. Cyclomaltodextrin + H2O <=> Maltodextrin (R03122, EC 3.2.1.54). Catalysed by cyclomaltodextrinase / maltogenic alpha-amylase / neopullulanase: LACR_1852.
- Maltodextrin => Maltose. Maltodextrin + H2O <=> Maltose (R11262, EC 3.2.1.1, 3.2.1.133). Catalysed by alpha-amylase: LACR_1849; cyclomaltodextrinase / maltogenic alpha-amylase / neopullulanase: LACR_1852.
- Sucrose => D-Glucose + D-Fructose. Sucrose + H2O <=> D-Fructose + D-Glucose (R00801, EC 3.2.1.20). Catalysed by alpha-glucosidase: LACR_1848.
- D-Fructose => D-Fructose 6-phosphate. ATP + D-Fructose <=> ADP + D-Fructose 6-phosphate (R00760, EC 2.7.1.4). Catalysed by fructokinase: LACR_1584.
- Sucrose => Sucrose 6-phosphate. Sucrose + Protein N(pi)-phospho-L-histidine <=> Sucrose 6-phosphate + Protein histidine (R00811, EC 2.7.1.211). Catalysed by sucrose PTS system EIIBCA or EIIBC component: LACR_1242.
- 1,3-beta-D-Glucan => D-Glucose. 1,3-beta-D-Glucan + H2O <=> D-Glucose + 1,3-beta-D-Glucan (R00308, EC 3.2.1.58). Catalysed by glucan 1,3-beta-glucosidase: LACR_1290.

Modules complete in this genome
- Glycogen biosynthesis, glucose-1P => glycogen/starch (M00854)
